2015_03_02_model (marichards/methanococcus): Amino sugar and nucleotide sugar metabolism
Organism: an organism or community that the file does not name
8 reactions and 5 genes.
The model file names no subsystems; reactions are grouped by the subsystem or pathway that their identifiers have in BiGG, VMH, KEGG or MetaCyc, so a group may be only a fragment of its pathway.

reaction | equation | compartment | EC | gene rule | PMID
Acetyl-CoA:D-glucosamine-1-phosphate N-acetyltransferase | D-Glucosamine1-phosphate + Acetyl-CoA -> H + N-Acetyl-D-glucosamine1-phosphate + CoA | cytosol | 2.3.1.157, 2.3.1.4 | mmp1076 and mmp1076 | -
UTP:N-acetyl-alpha-D-glucosamine-1-phosphate uridylyltransferase | N-Acetyl-D-glucosamine1-phosphate + UTP <-> PPi + UDP-N-acetylglucosamine | cytosol | 2.7.7.23 | mmp1076 and mmp1076 | -
UDP-N-acetyl-D-glucosamine 4-epimerase | UDP-N-acetylglucosamine <-> UDP-N-acetyl-D-galactosamine | cytosol | 5.1.3.7 | mmp1090 | -
UDP-N-acetyl-D-glucosamine 2-epimerase | H2O + UDP-N-acetylglucosamine -> UDP + N-Acetyl-D-mannosamine | cytosol | 5.1.3.14 | mmp0705 or mmp0357 | -
UDP-N-acetyl-D-glucosamine 2-epimerase | UDP-N-acetylglucosamine <-> UDP-N-acetyl-D-mannosamine | cytosol | 5.1.3.14 | mmp0705 or mmp0357 | -
Phosphoenolpyruvate:UDP-N-acetyl-D-glucosamine | Phosphoenolpyruvate + UDP-N-acetylglucosamine -> H + Phosphate + UDP-N-acetylglucosamine_enolpyruvate | cytosol | 2.5.1.7 | - | -
UDP-N-acetylmuramate:NADP+ oxidoreductase | H + NADPH + UDP-N-acetylglucosamine_enolpyruvate -> NADP + UDP-MurNAc | cytosol | 1.1.1.158 | - | -
D-Glucosamine 1-phosphate 1,6-phosphomutase | D-Glucosamine1-phosphate <-> D-Glucosamine_phosphate | cytosol | 5.4.2.10, 5.4.2.2 | mmp1077 | -